EMBL GEMs Arcobacter butzleri RM4018: Valine, leucine, and isoleucine metabolism
Organism: Arcobacter butzleri RM4018
15 reactions and 12 genes.
The model file names no subsystems; reactions are grouped by the subsystem or pathway that their identifiers have in BiGG, VMH, KEGG or MetaCyc, so a group may be only a fragment of its pathway.

1. Acetolactate synthase, EC 2.2.1.6
   H+ + 2 Pyruvate → (S)-2-Acetolactate + CO2  (cytosol)
   Genes: (ABU_RS05790 [WP_004509341_1] and ilvN [WP_004509342_1]) or (ilvN [WP_004509342_1] and ABU_RS10715 [WP_012148011_1])

2. Ketol-acid reductoisomerase (2,3-dihydroxy-3-methylbutanoate), EC 1.1.1.86
   (R)-2,3-Dihydroxy-3-methylbutanoate + NADP+ ⇌ (S)-2-Acetolactate + H+ + NADPH  (cytosol)
   Genes: WP_004510291.1

3. Dihydroxy-acid dehydratase (2,3-dihydroxy-3-methylbutanoate), EC 4.2.1.9
   (R)-2,3-Dihydroxy-3-methylbutanoate → 3-Methyl-2-oxobutanoate + H2O  (cytosol)
   Genes: ilvD [WP_012147972_1]

4. 2-isopropylmalate synthase, EC 2.3.3.13
   3-Methyl-2-oxobutanoate + Acetyl-CoA + H2O → 3-Carboxy-3-hydroxy-4-methylpentanoate + CoA + H+  (cytosol)
   Genes: ABU_RS02280 [WP_012012272_1] or ABU_RS07850 [WP_012013199_1]

5. 2-isopropylmalate hydratase, EC 4.2.1.33
   2-Isopropylmaleate + H2O ⇌ 3-Carboxy-3-hydroxy-4-methylpentanoate  (cytosol)
   Genes: ABU_RS05070 [WP_004509201_1] and leuC [WP_012011984_1]

6. Valine transaminase, EC 2.6.1.6
   2-Oxoglutarate + L-Valine ⇌ 3-Methyl-2-oxobutanoate + L-Glutamate  (cytosol)
   Genes: ABU_RS00595 [WP_004510160_1]

7. Isoleucine transaminase, EC 2.6.1.42
   2-Oxoglutarate + L-Isoleucine ⇌ (S)-3-Methyl-2-oxopentanoate + L-Glutamate  (cytosol)
   Genes: ABU_RS00595 [WP_004510160_1]

8. Leucine transaminase (irreversible), EC 2.6.1.67
   4-Methyl-2-oxopentanoate + L-Glutamate → 2-Oxoglutarate + L-Leucine  (cytosol)
   Genes: ABU_RS00595 [WP_004510160_1]

9. 3-isopropylmalate dehydrogenase, EC 1.1.1.85
   3-Carboxy-2-hydroxy-4-methylpentanoate + NAD+ → 3-Carboxy-4-methyl-2-oxopentanoate + H+ + NADH  (cytosol)
   Genes: leuB [WP_012012726_1]

10. 2-Oxo-4-methyl-3-carboxypentanoate decarboxylation, EC 1.1.1.85
   3-Carboxy-4-methyl-2-oxopentanoate + H+ → 4-Methyl-2-oxopentanoate + CO2  (cytosol)
   Genes: none (spontaneous)

11. 3-isopropylmalate dehydratase, EC 4.2.1.33
   3-Carboxy-2-hydroxy-4-methylpentanoate ⇌ 2-Isopropylmaleate + H2O  (cytosol)
   Genes: ABU_RS05070 [WP_004509201_1] and leuC [WP_012011984_1]

12. L-threonine deaminase, EC 4.3.1.19
   L-Threonine → 2-Oxobutanoate + Ammonium  (cytosol)
   Genes: ilvA [WP_012147916_1]

13. 2-aceto-2-hydroxybutanoate synthase, EC 2.2.1.6
   2-Oxobutanoate + H+ + Pyruvate → (S)-2-Aceto-2-hydroxybutanoate + CO2  (cytosol)
   Genes: (ABU_RS05790 [WP_004509341_1] and ilvN [WP_004509342_1]) or (ilvN [WP_004509342_1] and ABU_RS10715 [WP_012148011_1])

14. Ketol-acid reductoisomerase (2-Acetolactate), EC 1.1.1.86
   (S)-2-Aceto-2-hydroxybutanoate + H+ + NADPH ⇌ (R)-2,3-Dihydroxy-3-methylpentanoate + NADP+  (cytosol)
   Genes: WP_004510291.1

15. Dihydroxy-acid dehydratase (2,3-dihydroxy-3-methylpentanoate), EC 4.2.1.9
   (R)-2,3-Dihydroxy-3-methylpentanoate → (S)-3-Methyl-2-oxopentanoate + H2O  (cytosol)
   Genes: ilvD [WP_012147972_1]